Organism: Homo sapiens
Category: Metabolite Pathway / Metabolic

## Description
A triglyceride (TG, triacylglycerol, TAG, or triacylglyceride) is an ester derived from glycerol and three fatty acids. Triglycerides are the main constituents of body fat in humans and other animals, as well as vegetable fat. They are also present in the blood to enable the bidirectional transference of adipose fat and blood glucose from the liver, and are a major component of human skin oils. (Wikipedia) De novo biosynthesis of triglycerides is also known as the phosphatidic acid pathway, and it is mainly associated with the liver and adipose tissue. All membrane-localized enzymes are coloured dark green in the image. First, dihydroxyacetone phosphate (or glycerone phosphate) from glycolysis is used by the cytosolic enzyme glycerol-3-phosphate dehydrogenase [NAD(+)] to synthesize sn-glycerol 3-phosphate. Second, the mitochondrial outer membrane enzyme glycerol-3-phosphate acyltransferase esterifies an acyl-group to the sn-1 position of sn-glycerol 3-phosphate to form 1-acyl-sn-glycerol 3-phosphate (lysophosphatidic acid or LPA). The next three steps are localized to the endoplasmic reticulum membrane. The enzyme 1-acyl-sn-glycerol-3-phosphate acyltransferase converts LPA into phosphatidic acid (1,2-diacyl-sn-glycerol 3-phosphate) by esterifying an acyl-group to the sn-2 position of the glycerol backbone. Next, magnesium-dependent phosphatidate phosphatase catalyzes the conversion of phosphatidic acid into diacylglycerol. Last, the enzyme diacylglycerol O-acyltransferase synthesizes triacylglycerol from diacylglycerol and a fatty acyl-CoA.

## Reactions
1. NADH + Dihydroxyacetone phosphate + Hydrogen Ion => NAD + Glycerol 3-phosphate; catalysed by Glycerol-3-phosphate dehydrogenase [NAD(+)], cytoplasmic (GPD1)
2. Palmityl-CoA + Glycerol 3-phosphate => Coenzyme A + LPA(16:0/0:0); catalysed by Glycerol-3-phosphate acyltransferase 1, mitochondrial (GPAM)
3. Clupanodonoyl-CoA + LPA(16:0/0:0) => Coenzyme A + PA(16:0/22:5(7Z,10Z,13Z,16Z,19Z)); catalysed by 1-acyl-sn-glycerol-3-phosphate acyltransferase alpha (AGPAT1)
4. PA(16:0/22:5(7Z,10Z,13Z,16Z,19Z)) + Water => DG(16:0/22:5(7Z,10Z,13Z,16Z,19Z)/0:0) + Phosphate; catalysed by Phosphatidate phosphatase LPIN1 (LPIN1)
5. DG(16:0/22:5(7Z,10Z,13Z,16Z,19Z)/0:0) + Meadoyl-CoA => Coenzyme A + TG(16:0/22:5(7Z,10Z,13Z,16Z,19Z)/20:3(5Z,8Z,11Z)); catalysed by Diacylglycerol O-acyltransferase 1 (DGAT1)

## Linked pathways
Glycolysis via Dihydroxyacetone phosphate

## Proteins
Glycerol-3-phosphate acyltransferase 1, mitochondrial (GPAM, Q9HCL2); Glycerol-3-phosphate dehydrogenase [NAD(+)], cytoplasmic (GPD1, P21695); 1-acyl-sn-glycerol-3-phosphate acyltransferase alpha (AGPAT1, Q99943); Diacylglycerol O-acyltransferase 1 (DGAT1, O75907); Phosphatidate phosphatase LPIN1 (LPIN1, Q14693)

## Metabolites
Clupanodonoyl-CoA; Coenzyme A; DG(16:0/22:5(7Z,10Z,13Z,16Z,19Z)/0:0); Dihydroxyacetone phosphate; Glycerol 3-phosphate; Hydrogen Ion; LPA(16:0/0:0); Meadoyl-CoA; NAD; NADH; PA(16:0/22:5(7Z,10Z,13Z,16Z,19Z)); Palmityl-CoA; Phosphate; TG(16:0/22:5(7Z,10Z,13Z,16Z,19Z)/20:3(5Z,8Z,11Z)); Water

## References
PMID 18238778, PMID 21873652, PMID 16214399, PMID 8944226, PMID 24549054, PMID 7772607, PMID 14702039, PMID 17974005

Pathway: De Novo Triacylglycerol Biosynthesis TG(16:0/22:5(7Z,10Z,13Z,16Z,19Z)/20:3(5Z,8Z,11Z)) (SMP0018204, PW019079)